One subsystem of Path2Models BMID000000140444, a genome-scale metabolic model of Haloterrigena turkmenica (strain ATCC 51198 / DSM 5511 / NCIMB 13204 / VKM B-1734): 49 reactions and 113 genes.
The model assigns no subsystems; reactions are grouped by the KEGG pathway of their KEGG reaction, so a group may be only a fragment of its pathway. Arrows are two-way because the pipeline did not curate directions.

reaction | equation | compartment | EC | gene rule | PMID
L-Glutamate:ammonia ligase (ADP-forming) | H(+) + L-glutamine zwitterion + ADP + phosphate <=> NH4(+) + ATP + L-glutamate | intracellular | 6.3.1.2 | glnA [Htur_3015] or glnA [Htur_5189] or MetaCyc_GH7B_5156_MONOMER or MetaCyc_GH7B_3071_MONOMER | -
L-glutamate:NAD+ oxidoreductase (deaminating) | H2O + NAD(+) + L-glutamate <=> H(+) + NADH(2-) + NH4(+) + 2-oxoglutarate | intracellular | 1.4.1.2, 1.4.1.3, 1.4.1.4 | gdhB [Htur_1074] or HTUR_RS05710 [Htur_1153] or gdhB [Htur_1158] or gdhB [Htur_2811] or gdhB [Htur_2942] or gdhB [Htur_4038] or HTUR_RS05545 [Htur_1121] or HTUR_RS05790 [Htur_1170] or HTUR_RS09765 [Htur_1983] or gltB [Htur_3198] or MetaCyc_GH7B_4103_MONOMER | -
L-Glutamate:NADP+ oxidoreductase (deaminating) | H2O + NADP(+) + L-glutamate <=> H(+) + NH4(+) + 2-oxoglutarate + NADPH | intracellular | 1.4.1.13, 1.4.1.2, 1.4.1.3, 1.4.1.4 | gdhB [Htur_1074] or HTUR_RS05710 [Htur_1153] or gdhB [Htur_1158] or gdhB [Htur_2811] or gdhB [Htur_2942] or gdhB [Htur_4038] or HTUR_RS05545 [Htur_1121] or HTUR_RS05790 [Htur_1170] or HTUR_RS09765 [Htur_1983] or gltB [Htur_3198] | -
N2-Acetyl-L-ornithine:2-oxoglutarate aminotransferase | 2-oxoglutarate + N(2)-acetyl-L-ornithine zwitterion <=> 2-acetamido-5-oxopentanoate + L-glutamate | intracellular | 2.6.1.11 | HTUR_RS01595 [Htur_0325] or MetaCyc_GH7B_4121_MONOMER | -
N-acetyl-L-glutamate-5-semialdehyde:NADP+ 5-oxidoreductase (phosphrylating) | H(+) + N-acetyl-L-gamma-glutamyl phosphate(3-) + NADPH <=> 2-acetamido-5-oxopentanoate + NADP(+) + phosphate | intracellular | 1.2.1.38 | argC [Htur_0327] or MetaCyc_GH7B_329_MONOMER | -
L-Proline:NADP+ 5-oxidoreductase | 2 H(+) + (S)-1-pyrroline-5-carboxylate + NADPH <=> L-proline + NADP(+) | intracellular | 1.5.1.2 | proC [Htur_2207] or HTUR_RS02485 [Htur_0496] or HTUR_RS14460 [Htur_2929] or MetaCyc_GH7B_2247_MONOMER | -
trans-4-Hydroxy-L-proline:NADP+ 5-oxidoreductase | H(+) + H(+) + NADPH + 1-pyrroline-3-hydroxy-5-carboxylate <=> NADP(+) + trans-4-hydroxy-L-proline zwitterion | intracellular | 1.5.1.12, 1.5.1.2 | proC [Htur_2207] | -
trans-4-Hydroxy-L-proline:NAD+ 5-oxidoreductase | H(+) + H(+) + NADH(2-) + 1-pyrroline-3-hydroxy-5-carboxylate <=> NAD(+) + trans-4-hydroxy-L-proline zwitterion | intracellular | 1.5.1.12, 1.5.1.2 | proC [Htur_2207] | -
trans-4-Hydroxy-L-proline:(acceptor) oxidoreductase | H(+) + FADH2 + 1-pyrroline-3-hydroxy-5-carboxylate <=> trans-4-hydroxy-L-proline zwitterion + FAD | intracellular | 1.5.-.-, 1.5.1.12, 1.5.99.8 | proC [Htur_2207] | -
L-Proline:NAD+ 5-oxidoreductase | H(+) + H(+) + NADH(2-) + (S)-1-pyrroline-5-carboxylate <=> L-proline + NAD(+) | intracellular | 1.5.1.2, 1.5.99.8 | proC [Htur_2207] or HTUR_RS02485 [Htur_0496] or HTUR_RS14460 [Htur_2929] | -
L-erythro-4-Hydroxyglutamate:NAD+ oxidoreductase | H2O + L-4-hydroxyglutamate semialdehyde + NAD(+) <=> 2 H(+) + NADH(2-) + 4-hydroxy-L-glutamate(1-) | intracellular | 1.5.1.12, 1.5.99.8 | HTUR_RS02485 [Htur_0496] or HTUR_RS14460 [Htur_2929] | -
L-erythro-4-hydroxyglutamate:2-oxoglutarate aminotransferase | 2-oxoglutarate + 4-hydroxy-L-glutamate(1-) <=> L-glutamate + D-4-hydroxy-2-oxoglutarate | intracellular | 2.6.1.1, 2.6.1.23 | HTUR_RS05545 [Htur_1121] or HTUR_RS05790 [Htur_1170] or HTUR_RS09765 [Htur_1983] | -
D-4-Hydroxy-2-oxoglutarate glyoxylate-lyase | pyruvate + glyoxylate <=> D-4-hydroxy-2-oxoglutarate | intracellular | 4.1.1.3, 4.1.2.14, 4.1.3.16 | HTUR_RS13070 [Htur_2645] or HTUR_RS19280 [Htur_3913] | -
D-Aspartate:2-oxoglutarate aminotransferase | 4-hydroxy-L-glutamate(1-) + oxaloacetate <=> D-4-hydroxy-2-oxoglutarate + D-aspartate(1-) | intracellular | 2.6.1.21 | HTUR_RS05545 [Htur_1121] or HTUR_RS05790 [Htur_1170] or HTUR_RS09765 [Htur_1983] | -
acetyl-CoA:L-glutamate N-acetyltransferase | H(+) + CoA + N-acetyl-L-glutamate(2-) <=> acetyl-CoA(4-) + L-glutamate | intracellular | 2.1.4.1, 2.3.1.1 | arsN2 [Htur_0222] or MetaCyc_GH7B_332_MONOMER | -
ATP:L-glutamate 5-phosphotransferase | ATP + L-glutamate <=> L-gamma-glutamyl phosphate(2-) + ADP | intracellular | 2.7.2.11 | proB [Htur_2208] or MetaCyc_GH7B_2589_MONOMER or MetaCyc_GH7B_2248_MONOMER | -
L-glutamate-5-semialdehyde:NADP+ 5-oxidoreductase (phosphorylating) | H(+) + L-gamma-glutamyl phosphate(2-) + NADPH <=> L-glutamic 5-semialdehyde zwitterion + NADP(+) + phosphate | intracellular | 1.2.1.41 | HTUR_RS10880 [Htur_2209] or MetaCyc_GH7B_2249_MONOMER | -
R03314 | H(+) + H2O + (S)-1-pyrroline-5-carboxylate <=> L-glutamic 5-semialdehyde zwitterion | intracellular | - | - | -
4-Aminobutyraldehyde:NAD+ oxidoreductase | H2O + 4-ammoniobutanal + NADP(+) <=> 2 H(+) + 4-aminobutanoate + NADPH | intracellular | 1.2.1.3 | HTUR_RS02495 [Htur_0498] or HTUR_RS02640 [Htur_0525] or HTUR_RS19750 [Htur_4012] or xacF [Htur_4209] or xacF [Htur_4431] or xacF [Htur_4482] | -
4-aminobutanal:NAD+ 1-oxidoreductase | H2O + 4-ammoniobutanal + NAD(+) <=> 2 H(+) + NADH(2-) + 4-aminobutanoate | intracellular | 1.2.1.-, 1.2.1.19, 1.2.1.3 | HTUR_RS02495 [Htur_0498] or HTUR_RS02640 [Htur_0525] or HTUR_RS19750 [Htur_4012] or xacF [Htur_4209] or xacF [Htur_4431] or xacF [Htur_4482] | -
N4-Acetylaminobutanal:NAD+ oxidoreductase | 2 H(+) + NADH(2-) + 4-acetamidobutanoate <=> 4-acetamidobutanal + H2O + NAD(+) | intracellular | 1.2.1.3 | HTUR_RS02495 [Htur_0498] or HTUR_RS02640 [Htur_0525] or HTUR_RS19750 [Htur_4012] or xacF [Htur_4209] or xacF [Htur_4431] or xacF [Htur_4482] or MetaCyc_GH7B_4496_MONOMER or MetaCyc_GH7B_4547_MONOMER or MetaCyc_GH7B_4798_MONOMER or MetaCyc_GH7B_4828_MONOMER or MetaCyc_GH7B_3887_MONOMER or MetaCyc_GH7B_4077_MONOMER or MetaCyc_GH7B_4122_MONOMER or MetaCyc_GH7B_4261_MONOMER or MetaCyc_GH7B_4274_MONOMER or MetaCyc_GH7B_360_MONOMER or MetaCyc_GH7B_516_MONOMER or MetaCyc_GH7B_544_MONOMER or MetaCyc_GH7B_1185_MONOMER or MetaCyc_GH7B_1226_MONOMER or MetaCyc_GH7B_1659_MONOMER or MetaCyc_GH7B_4126_MONOMER | -
(S)-1-pyrroline-5-carboxylate:NAD+ oxidoreductase | 2 H2O + (S)-1-pyrroline-5-carboxylate + NAD(+) <=> H(+) + NADH(2-) + L-glutamate | intracellular | 1.5.1.-, 1.5.1.12 | - | -
L-Glutamine amidohydrolase | H2O + L-glutamine zwitterion <=> NH4(+) + L-glutamate | intracellular | 1.4.1.13, 1.4.7.1, 3.5.1.2, 3.5.1.38, 4.3.3.6, 6.3.5.4, 6.3.5.5 | glnA [Htur_3015] or glnA [Htur_5189] or MetaCyc_GH7B_4666_MONOMER or MetaCyc_GH7B_29_MONOMER or MetaCyc_GH7B_254_MONOMER or MetaCyc_GH7B_799_MONOMER or MetaCyc_GH7B_1760_MONOMER or MetaCyc_GH7B_1785_MONOMER or MetaCyc_GH7B_3354_MONOMER or MetaCyc_GH7B_3256_MONOMER | -
N2-Acetyl-L-ornithine:L-glutamate N-acetyltransferase | L-ornithinium(1+) + N-acetyl-L-glutamate(2-) <=> N(2)-acetyl-L-ornithine zwitterion + L-glutamate | intracellular | 2.3.1.35 | HTUR_RS03935 [Htur_0789] or HTUR_RS17290 [Htur_3515] | -
N2-Acetyl-L-ornithine amidohydrolase | H2O + N(2)-acetyl-L-ornithine zwitterion <=> L-ornithinium(1+) + acetate | intracellular | 3.5.1.14, 3.5.1.16 | HTUR_RS03935 [Htur_0789] or HTUR_RS17290 [Htur_3515] | -
Carbamoyl-phosphate:L-ornithine carbamoyltransferase | H(+) + L-citrulline zwitterion + phosphate <=> L-ornithinium(1+) + carbamoyl phosphate(2-) | intracellular | 2.1.3.3 | argF [Htur_0323] or MetaCyc_GH7B_325_MONOMER | -
L-Arginine amidinohydrolase | H2O + L-argininium(1+) <=> L-ornithinium(1+) + urea | intracellular | 3.5.3.1 | rocF [Htur_1073] or rocF [Htur_2266] or MetaCyc_GH7B_4120_MONOMER or MetaCyc_GH7B_1098_MONOMER or MetaCyc_GH7B_2309_MONOMER | -
L-ornithine ammonia-lyase (cyclizing; L-proline-forming) | L-ornithinium(1+) <=> L-proline + NH4(+) | intracellular | 4.3.1.12 | HTUR_RS07535 [Htur_1536] or HTUR_RS09465 [Htur_1923] or HTUR_RS17825 [Htur_3617] or HTUR_RS18035 [Htur_3660] or HTUR_RS19965 [Htur_4059] or MetaCyc_GH7B_4124_MONOMER or MetaCyc_GH7B_1564_MONOMER or MetaCyc_GH7B_1958_MONOMER or MetaCyc_GH7B_3724_MONOMER | -
Urea amidohydrolase | 2 H(+) + urea + H2O <=> CO(2) + 2 NH4(+) | intracellular | 3.5.1.5 | HTUR_RS07630 [Htur_1557] or ureC [Htur_1558] or HTUR_RS07640 [Htur_1559] or MetaCyc_GH7B_1585_MONOMER or MetaCyc_GH7B_1586_MONOMER or MetaCyc_GH7B_1587_MONOMER | -
L-arginine carboxy-lyase (agmatine-forming) | H(+) + L-argininium(1+) <=> CO(2) + agmatinium(2+) | intracellular | 4.1.1.19 | HTUR_RS16550 [Htur_3361] or MetaCyc_GH7B_3419_MONOMER | -
Agmatine amidinohydrolase | H2O + agmatinium(2+) <=> urea + putrescine | intracellular | 3.5.3.11 | speB [Htur_3104] or HTUR_RS25740 [Htur_4055] or MetaCyc_GH7B_4120_MONOMER or MetaCyc_GH7B_3162_MONOMER | -
Creatine amidinohydrolase | H2O + creatine zwitterion <=> urea + sarcosine | intracellular | 3.5.3.3 | MetaCyc_GH7B_2998_MONOMER | -
S-adenosyl-L-methionine carboxy-lyase [(5-deoxy-5-adenosyl)(3-aminopropyl)methylsulfonium-forming] | H(+) + S-adenosyl-L-methionine <=> CO(2) + S-adenosylmethioninaminium | intracellular | 4.1.1.50 | - | -
S-adenosylmethioninamine:spermidine 3-aminopropyltransferase | H(+) + 5'-S-methyl-5'-thioadenosine + spermine(4+) <=> spermidine(3+) + S-adenosylmethioninaminium | intracellular | 2.5.1.16, 2.5.1.22 | MetaCyc_GH7B_3060_MONOMER | -
Carbon-dioxide:ammonia ligase (ADP-forming,carbamate-phosphorylating) | 3 H(+) + carbamoyl phosphate(2-) + 2 ADP + phosphate <=> CO(2) + NH4(+) + H2O + 2 ATP | intracellular | 6.3.4.16 | MetaCyc_GH7B_799_MONOMER or MetaCyc_GH7B_3354_MONOMER | -
ATP:carbamate phosphotransferase | 2 H(+) + carbamoyl phosphate(2-) + ADP <=> CO(2) + NH4(+) + ATP | intracellular | 2.7.2.2 | - | -
4-Guanidinobutanamide amidohydrolase | H2O + 4-guanidiniumylbutanamide(1+) <=> 4-guanidinobutanoic acid zwitterion + NH4(+) | intracellular | 3.5.1.4 | HTUR_RS21300 [Htur_4354] or MetaCyc_GH7B_4419_MONOMER | -
L-proline:(acceptor) oxidoreductase | H(+) + AH2 + (S)-1-pyrroline-5-carboxylate <=> L-proline + an oxidized electron acceptor | intracellular | 1.5.99.8 | HTUR_RS02485 [Htur_0496] or HTUR_RS14460 [Htur_2929] or proC [Htur_2207] or MetaCyc_GH7B_514_MONOMER or MetaCyc_GH7B_2984_MONOMER | -
N-acetyl-L-citrulline amidohydrolase | H2O + N-acetyl-L-citrullinate <=> L-citrulline zwitterion + acetate | intracellular | 3.5.1.16, 3.5.1.- | HTUR_RS03935 [Htur_0789] or HTUR_RS17290 [Htur_3515] | -
L-Citrulline:L-aspartate ligase (AMP-forming) | H(+) + diphosphate(3-) + AMP + (N(omega)-L-arginino)succinate(1-) <=> L-citrulline zwitterion + ATP + L-aspartate(1-) | intracellular | 6.3.4.5 | HTUR_RS01625 [Htur_0331] or MetaCyc_GH7B_333_MONOMER | -
N-(omega)-Hydroxyarginine,NADPH:oxygen oxidoreductase (nitric-oxide-forming) | H(+) + 2 H2O + 2 L-citrulline zwitterion + 2 nitric oxide + NADP(+) <=> 2 H(+) + 2 N(omega)-hydroxyarginine + 2 dioxygen + NADPH | intracellular | 1.14.13.165, 1.14.13.39 | MetaCyc_GH7B_4320_MONOMER | -
L-Arginine,NADPH:oxygen oxidoreductase (N-(omega)-hydroxyarginine-forming) | H(+) + dioxygen + NADPH + L-argininium(1+) <=> H(+) + N(omega)-hydroxyarginine + H2O + NADP(+) | intracellular | 1.14.13.165, 1.14.13.39 | MetaCyc_GH7B_4320_MONOMER | -
L-Arginine,NADPH:oxygen oxidoreductase (nitric-oxide-forming) | 4 H2O + 2 L-citrulline zwitterion + 2 nitric oxide + 3 NADP(+) <=> H(+) + 4 dioxygen + 3 NADPH + 2 L-argininium(1+) | intracellular | 1.14.13.165, 1.14.13.39 | MetaCyc_GH7B_4320_MONOMER | -
2-(Nomega-L-arginino)succinate arginine-lyase (fumarate-forming) | L-argininium(1+) + fumarate(2-) <=> (N(omega)-L-arginino)succinate(1-) | intracellular | 4.3.2.1 | argH [Htur_0330] or MetaCyc_GH7B_332_MONOMER | -
N-succinyl-L-glutamate amidohydrolase | succinate(2-) + L-glutamate <=> N-(3-carboxylatopropanoyl)-L-glutamate(3-) + H2O | intracellular | 3.5.1.96 | MetaCyc_GH7B_4768_MONOMER or MetaCyc_GH7B_534_MONOMER or MetaCyc_GH7B_953_MONOMER or MetaCyc_GH7B_1158_MONOMER or MetaCyc_GH7B_2346_MONOMER or MetaCyc_GH7B_3226_MONOMER | -
N-succinyl-L-glutamate 5-semialdehyde:NAD+ oxidoreductase | 2 H(+) + NADH(2-) + N-(3-carboxylatopropanoyl)-L-glutamate(3-) <=> N-succinyl-L-glutamic 5-semialdehyde(2-) + H2O + NAD(+) | intracellular | 1.2.1.71 | MetaCyc_GH7B_4496_MONOMER or MetaCyc_GH7B_4547_MONOMER or MetaCyc_GH7B_4798_MONOMER or MetaCyc_GH7B_4828_MONOMER or MetaCyc_GH7B_3887_MONOMER or MetaCyc_GH7B_4077_MONOMER or MetaCyc_GH7B_4122_MONOMER or MetaCyc_GH7B_4261_MONOMER or MetaCyc_GH7B_4274_MONOMER or MetaCyc_GH7B_360_MONOMER or MetaCyc_GH7B_516_MONOMER or MetaCyc_GH7B_544_MONOMER or MetaCyc_GH7B_1185_MONOMER or MetaCyc_GH7B_1226_MONOMER or MetaCyc_GH7B_1659_MONOMER | -
ATP:N-acetyl-L-glutamate 5-phosphotransferase | ATP + N-acetyl-L-glutamate(2-) <=> N-acetyl-L-gamma-glutamyl phosphate(3-) + ADP | intracellular | 2.7.2.8 | HTUR_RS01600 [Htur_0326] or MetaCyc_GH7B_328_MONOMER | -
N-Methylimidazolidine-2,4-dione amidohydrolase (ATP-hydrolysing) | 2 H(+) + N-carbamoylsarcosinate + ADP + phosphate <=> N-methylhydantoin + 2 H2O + ATP | intracellular | 3.5.2.14 | HTUR_RS17550 [Htur_3568] or HTUR_RS17555 [Htur_3569] | -
Creatinine amidohydrolase | creatinine + H2O <=> creatine zwitterion | intracellular | 3.5.2.10 | HTUR_RS01000 [Htur_0205] or HTUR_RS04510 [Htur_0910] or mftE [Htur_3867] or HTUR_RS22840 [Htur_4704] or MetaCyc_GH7B_4769_MONOMER or MetaCyc_GH7B_3932_MONOMER or MetaCyc_GH7B_205_MONOMER or MetaCyc_GH7B_447_MONOMER or MetaCyc_GH7B_931_MONOMER or MetaCyc_GH7B_2448_MONOMER | -

Genes: HTUR_RS07630, ureC, HTUR_RS07640, MetaCyc_GH7B_1585_MONOMER, MetaCyc_GH7B_1586_MONOMER, MetaCyc_GH7B_1587_MONOMER, HTUR_RS01625, MetaCyc_GH7B_333_MONOMER, argH, MetaCyc_GH7B_332_MONOMER, gdhB, HTUR_RS05710, HTUR_RS05545, HTUR_RS05790, HTUR_RS09765, gltB, MetaCyc_GH7B_4103_MONOMER, glnA, MetaCyc_GH7B_5156_MONOMER, MetaCyc_GH7B_3071_MONOMER, argF, MetaCyc_GH7B_325_MONOMER, rocF, MetaCyc_GH7B_4120_MONOMER, MetaCyc_GH7B_1098_MONOMER, MetaCyc_GH7B_2309_MONOMER, arsN2, HTUR_RS01600, MetaCyc_GH7B_328_MONOMER, argC, MetaCyc_GH7B_329_MONOMER, HTUR_RS01595, MetaCyc_GH7B_4121_MONOMER, HTUR_RS03935, HTUR_RS17290, proC, HTUR_RS02485, HTUR_RS14460, MetaCyc_GH7B_2247_MONOMER, MetaCyc_GH7B_514_MONOMER, MetaCyc_GH7B_2984_MONOMER, HTUR_RS13070, HTUR_RS19280, HTUR_RS17550, HTUR_RS17555, HTUR_RS21300, MetaCyc_GH7B_4419_MONOMER, HTUR_RS16550, MetaCyc_GH7B_3419_MONOMER, speB, HTUR_RS25740, MetaCyc_GH7B_3162_MONOMER, proB, MetaCyc_GH7B_2589_MONOMER, MetaCyc_GH7B_2248_MONOMER, HTUR_RS10880, MetaCyc_GH7B_2249_MONOMER, HTUR_RS02495, HTUR_RS02640, HTUR_RS19750, xacF, MetaCyc_GH7B_4496_MONOMER, MetaCyc_GH7B_4547_MONOMER, MetaCyc_GH7B_4798_MONOMER, MetaCyc_GH7B_4828_MONOMER, MetaCyc_GH7B_3887_MONOMER, MetaCyc_GH7B_4077_MONOMER, MetaCyc_GH7B_4122_MONOMER, MetaCyc_GH7B_4261_MONOMER, MetaCyc_GH7B_4274_MONOMER, MetaCyc_GH7B_360_MONOMER, MetaCyc_GH7B_516_MONOMER, MetaCyc_GH7B_544_MONOMER, MetaCyc_GH7B_1185_MONOMER, MetaCyc_GH7B_1226_MONOMER, MetaCyc_GH7B_1659_MONOMER, MetaCyc_GH7B_4126_MONOMER, HTUR_RS07535, HTUR_RS09465, HTUR_RS17825, HTUR_RS18035, HTUR_RS19965, MetaCyc_GH7B_4124_MONOMER, MetaCyc_GH7B_1564_MONOMER, MetaCyc_GH7B_1958_MONOMER, MetaCyc_GH7B_3724_MONOMER, HTUR_RS01000, HTUR_RS04510, mftE, HTUR_RS22840, MetaCyc_GH7B_4769_MONOMER, MetaCyc_GH7B_3932_MONOMER, MetaCyc_GH7B_205_MONOMER, MetaCyc_GH7B_447_MONOMER, MetaCyc_GH7B_931_MONOMER, MetaCyc_GH7B_2448_MONOMER, MetaCyc_GH7B_4666_MONOMER, MetaCyc_GH7B_29_MONOMER, MetaCyc_GH7B_254_MONOMER, MetaCyc_GH7B_799_MONOMER, MetaCyc_GH7B_1760_MONOMER, MetaCyc_GH7B_1785_MONOMER, MetaCyc_GH7B_3354_MONOMER, MetaCyc_GH7B_3256_MONOMER, MetaCyc_GH7B_4768_MONOMER, MetaCyc_GH7B_534_MONOMER, MetaCyc_GH7B_953_MONOMER, MetaCyc_GH7B_1158_MONOMER, MetaCyc_GH7B_2346_MONOMER, MetaCyc_GH7B_3226_MONOMER, MetaCyc_GH7B_3060_MONOMER, MetaCyc_GH7B_2998_MONOMER, MetaCyc_GH7B_4320_MONOMER

Subsystem: Arginine and proline metabolism